One subsystem of bin_041 (David-Lee86/min-com-choc), a genome-scale metabolic model of an organism or community that the file does not name: 4 reactions and 1 gene.

1. Biotin holoenzyme synthetase
   a [biotin carboxyl-carrier protein]-L-lysine + biotin + ATP -> diphosphate + AMP + a [biotin carboxyl-carrier protein]-N6-biotinyl-L-lysine + H+  (cytosol)
   Genes: bin_041_contig1227_3239_4108_-

2. RXN-7101
   2 a [biotin carboxyl-carrier protein]-N6-biotinyl-L-lysine -> a [biotin carboxyl-carrier-protein dimer]-N6-biotinyl-L-lysine  (cytosol)

3. biotin carboxylase
   a [biotin carboxyl-carrier-protein dimer]-N6-biotinyl-L-lysine + hydrogencarbonate + ATP -> phosphate + a [carboxyl-carrier protein dimer]-N6-carboxybiotinyl-L-lysine + ADP + H+  (cytosol)

4. RXN0-5055
   acetyl-CoA + a [carboxyl-carrier protein dimer]-N6-carboxybiotinyl-L-lysine -> malonyl-CoA + a [biotin carboxyl-carrier-protein dimer]-N6-biotinyl-L-lysine  (cytosol)

Subsystem: biotin-carboxyl carrier protein assembly